A KEGG organism pathway
Organism: Bifidobacterium longum subsp. infantis ATCC 15697 (Tokyo) (Prokaryotes > Bacteria > Actinomycetota > Bifidobacterium)
Genes are placed on KEGG's reference pathway by orthology. The organism may not use every step.

## Reactions
  L-Glutamate <=> Ammonia + 2-Oxoglutarate. L-Glutamate + NADP+ + H2O <=> 2-Oxoglutarate + Ammonia + NADPH + H+ (R00248, EC 1.4.1.13, 1.4.1.4). Catalysed by glutamate dehydrogenase (NADP+): BLIJ_0011; glutamate synthase (NADPH) large chain: BLIJ_1531; glutamate synthase (NADPH) small chain: BLIJ_1530.
  L-Glutamine + 2-Oxoglutarate => L-Glutamate. 2 L-Glutamate + NADP+ <=> L-Glutamine + 2-Oxoglutarate + NADPH + H+ (R00114, EC 1.4.1.13). Catalysed by glutamate synthase (NADPH) large chain: BLIJ_1531; glutamate synthase (NADPH) small chain: BLIJ_1530.
  L-Glutamate => L-Glutamine. ATP + L-Glutamate + Ammonia <=> ADP + Orthophosphate + L-Glutamine (R00253, EC 6.3.1.2). Catalysed by glutamine synthetase: BLIJ_0846, BLIJ_1959.
  L-Glutamine => Ammonia + L-Glutamate. L-Glutamine + H2O <=> L-Glutamate + Ammonia (R00256, EC 6.3.5.5). Catalysed by carbamoyl-phosphate synthase large subunit: BLIJ_0750; carbamoyl-phosphate synthase small subunit: BLIJ_0749.
  L-Glutamine => Carbamoyl phosphate. 2 ATP + L-Glutamine + HCO3- + H2O <=> 2 ADP + Orthophosphate + L-Glutamate + Carbamoyl phosphate (R00575, EC 6.3.5.5). Catalysed by carbamoyl-phosphate synthase large subunit: BLIJ_0750; carbamoyl-phosphate synthase small subunit: BLIJ_0749.
  L-Glutamine => D-Glucosamine 6-phosphate. L-Glutamine + D-Fructose 6-phosphate <=> L-Glutamate + D-Glucosamine 6-phosphate (R00768, EC 2.6.1.16). Catalysed by glutamine---fructose-6-phosphate transaminase (isomerizing): BLIJ_2094.
  L-Glutamine => 5-Phosphoribosylamine. 5-Phosphoribosylamine + Diphosphate + L-Glutamate <=> L-Glutamine + 5-Phospho-alpha-D-ribose 1-diphosphate + H2O (R01072, EC 2.4.2.14). Catalysed by amidophosphoribosyltransferase: BLIJ_2030.
  L-Alanine <=> Pyruvate. L-Alanine + 2-Oxoglutarate <=> Pyruvate + L-Glutamate (R00258, EC 2.6.1.2). Catalysed by alanine-synthesizing transaminase: BLIJ_1116.
  L-Aspartate <=> Oxaloacetate. L-Aspartate + 2-Oxoglutarate <=> Oxaloacetate + L-Glutamate (R00355, EC 2.6.1.1). Catalysed by aspartate aminotransferase: BLIJ_0495, BLIJ_2371; aspartate aminotransferase: BLIJ_1484.
  L-Aspartate => Oxaloacetate. L-Aspartate + H2O + Oxygen <=> Oxaloacetate + Ammonia + Hydrogen peroxide (R00357, EC 1.4.3.16). Catalysed by L-aspartate oxidase: BLIJ_0928.
  L-Aspartate => Fumarate. L-Aspartate <=> Fumarate + Ammonia (R00490, EC 4.3.1.1). Catalysed by aspartate ammonia-lyase: BLIJ_0333.
  L-Aspartate <=> L-Asparagine. ATP + L-Aspartate + L-Glutamine + H2O <=> AMP + Diphosphate + L-Asparagine + L-Glutamate (R00578, EC 6.3.5.4). Catalysed by asparagine synthase (glutamine-hydrolysing): BLIJ_0483.
  L-Aspartate => N6-(1,2-Dicarboxyethyl)-AMP. GTP + IMP + L-Aspartate <=> GDP + Orthophosphate + N6-(1,2-Dicarboxyethyl)-AMP (R01135, EC 6.3.4.4). Catalysed by adenylosuccinate synthase: BLIJ_0124.
  N6-(1,2-Dicarboxyethyl)-AMP => Fumarate. N6-(1,2-Dicarboxyethyl)-AMP <=> Fumarate + AMP (R01083, EC 4.3.2.2). Catalysed by adenylosuccinate lyase: BLIJ_0694.
  L-Aspartate => N-Carbamoyl-L-aspartate. Carbamoyl phosphate + L-Aspartate <=> Orthophosphate + N-Carbamoyl-L-aspartate (R01397, EC 2.1.3.2). Catalysed by aspartate carbamoyltransferase catalytic subunit: BLIJ_1497; aspartate carbamoyltransferase regulatory subunit: BLIJ_1496.
  L-Aspartate => N-(L-Arginino)succinate. ATP + L-Citrulline + L-Aspartate <=> AMP + Diphosphate + N-(L-Arginino)succinate (R01954, EC 6.3.4.5). Catalysed by argininosuccinate synthase: BLIJ_1941.
  N-(L-Arginino)succinate => Fumarate. N-(L-Arginino)succinate <=> Fumarate + L-Arginine (R01086, EC 4.3.2.1). Catalysed by argininosuccinate lyase: BLIJ_1940.

The pathway described above: Alanine, aspartate and glutamate metabolism - Bifidobacterium longum subsp. infantis ATCC 15697 (Tokyo)
KEGG pathway blon00250
Class: Metabolism > Amino acid metabolism
